One subsystem of Path2Models BMID000000142578, a genome-scale metabolic model of Desulfovibrio vulgaris (strain RCH1): 16 reactions and 14 genes.
The model assigns no subsystems; reactions are grouped by the KEGG pathway of their KEGG reaction, so a group may be only a fragment of its pathway. Arrows are two-way because the pipeline did not curate directions.

- sedoheptulose 7-phosphate(2-) ⇌ D-glycero-beta-D-manno-heptose 7-phosphate in the intracellular. D-glycero-beta-D-manno-heptose-7-phosphate aldose-ketose-isomerase (EC 5.3.1.28), encoded by Deval_1418. KEGG R05645.
- D-glycero-beta-D-manno-heptose 1,7-bisphosphate + H2O ⇌ D-glycero-beta-D-manno-heptose 1-phosphate + phosphate in the intracellular. D-glycero-beta-D-manno-heptose 1,7-bisphosphate 7-phosphohydrolase (EC 3.1.3.82), encoded by Deval_0972. KEGG R05647.
- (KDO)2-(lauroyl)-lipid IVA + holo-[acyl-carrier protein] ⇌ a dodecanoyl-[acp] + (KDO)2-lipid IVA in the intracellular. R05146 (EC 2.3.1.-), encoded by Deval_1619. KEGG R05146.
- H(+) + CMP + (KDO)2-lipid IVA ⇌ (KDO)-lipid IVA + CMP-3-deoxy-D-manno-octulosonate in the intracellular. CMP-3-deoxy-D-manno-oct-2-ulosonate:(KDO)-lipid IVA 3-deoxy-D-manno-oct-2-ulosonate transferase (EC 2.4.99.13), encoded by Deval_0302. KEGG R05074, R06285.
- H(+) + diphosphate(3-) + CMP-3-deoxy-D-manno-octulosonate ⇌ CTP(3-) + 3-deoxy-D-manno-octulosonate in the intracellular. CTP:3-deoxy-D-manno-octulosonate cytidylyltransferase (EC 2.7.7.38), encoded by Deval_0308 or Deval_2878. KEGG R03351.
- phosphate + 3-deoxy-D-manno-octulosonate ⇌ 8-phosphonato-3-deoxy-D-manno-oct-2-ulosonate(3-) + H2O in the intracellular. 3-Deoxy-D-manno-octulosonate-8-phosphate 8-phosphohydrolase (EC 3.1.3.45), encoded by Deval_1668. KEGG R03350.
- D-arabinose 5-phosphate + H2O + phosphoenolpyruvate ⇌ 8-phosphonato-3-deoxy-D-manno-oct-2-ulosonate(3-) + phosphate in the intracellular. phosphoenolpyruvate:D-arabinose-5-phosphate C-(1-carboxyvinyl)transferase (phosphate-hydrolysing, 2-carboxy-2-oxoethyl-forming) (EC 2.5.1.55, 4.1.2.16), encoded by Deval_1669. KEGG R03254.
- H(+) + (KDO)-lipid IVA + CMP ⇌ lipid IVA(4-) + CMP-3-deoxy-D-manno-octulosonate in the intracellular. CMP-3-deoxy-D-manno-oct-2-ulosonate:lipid IVA 3-deoxy-D-manno-oct-2-ulosonate transferase (EC 2.4.99.12), encoded by Deval_0302. KEGG R04658.
- H(+) + lipid IVA(4-) + ADP ⇌ lipid A disaccharide + ATP in the intracellular. ATP:2,3,2',3'-tetrakis(3-hydroxytetradecanoyl)-D-glucosaminyl-beta-D-1,6-glucosaminyl-alpha-phosphate 4-O'-phosphotransferase (EC 2.7.1.130), encoded by Deval_2277. KEGG R04657.
- H(+) + lipid A disaccharide + UDP ⇌ UDP-2,3-bis(3-hydroxytetradecanoyl)-D-glucosamine(2-) + lipid X(2-) in the intracellular. UDP-2,3-bis(3-hydroxytetradecanoyl)glucosamine:2,3-bis-(3-hydroxytetradecanoyl)-alpha-D-glucosaminyl-1-phosphate 2,3-bis(3-hydroxytetradecanoyl)-glucosaminyltransferase (EC 2.4.1.182), encoded by Deval_1256. KEGG R04606.
- UDP-2,3-bis(3-hydroxytetradecanoyl)-D-glucosamine(2-) + holo-[acyl-carrier protein] ⇌ (3R)-3-Hydroxytetradecanoyl-[acyl-carrier protein] + UDP-3-O-[(3R)-3-hydroxytetradecanoyl]-D-glucosamine(1-) in the intracellular. (3R)-3-hydroxymyristoyl-[acyl-carrier protein]:UDP-3-O-[(3R)-3-hydroxymyristoyl]-alpha-D-glucosamine N-acetyltransferase (EC 2.3.1.191), encoded by Deval_2193. KEGG R04550.
- UDP-3-O-[(3R)-3-hydroxytetradecanoyl]-N-acetyl-alpha-D-glucosamine + holo-[acyl-carrier protein] ⇌ (3R)-3-Hydroxytetradecanoyl-[acyl-carrier protein] + UDP-N-acetyl-alpha-D-glucosamine(2-) in the intracellular. (R)-3-Hydroxytetradecanoly-[acyl-carrier-protein]:UDP-N-acetyl-glucosamine 3-O-(3-hydroxytetradecanoyl)transferase (EC 2.3.1.129), encoded by Deval_2191. KEGG R04567.
- H2O + UDP-3-O-[(3R)-3-hydroxytetradecanoyl]-N-acetyl-alpha-D-glucosamine ⇌ UDP-3-O-[(3R)-3-hydroxytetradecanoyl]-D-glucosamine(1-) + acetate in the intracellular. UDP-3-O-[(3R)-3-hydroxymyristoyl]-N-acetylglucosamine amidohydrolase (EC 3.5.1.108), encoded by Deval_2695. KEGG R04587.
- ADP-D-glycero-D-manno-heptose(2-) ⇌ ADP-L-glycero-beta-D-manno-heptose in the intracellular. ADP-D-glycero-D-manno-heptose 6-epimerase (EC 5.1.3.20), encoded by Deval_0439. KEGG R05176.
- H2O + D-glycero-alpha-D-manno-heptose 1,7-bisphosphate ⇌ D-glycero-alpha-D-manno-heptose 1-phosphate + phosphate in the intracellular. D-glycero-alpha-D-manno-heptose 1,7-bisphosphate 7-phosphohydrolase (EC 3.1.3.83), encoded by Deval_0972. KEGG R09771.
- sedoheptulose 7-phosphate(2-) ⇌ D-glycero-alpha-D-manno-heptose 7-phosphate in the intracellular. D-glycero-alpha-D-manno-heptose 7-phosphate aldose-ketose-isomerase (EC 5.3.1.28), encoded by Deval_1418. KEGG R09769.

Subsystem: Lipopolysaccharide biosynthesis